Glycolysis / Gluconeogenesis in Bifidobacterium eulemuris
Subsystem of 1765219.0 (lanl/friendlyNets), a genome-scale metabolic model of Bifidobacterium eulemuris. It holds 12 reactions and 18 genes.
The model file names no subsystems; reactions are grouped by the subsystem or pathway that their identifiers have in BiGG, VMH, KEGG or MetaCyc, so a group may be only a fragment of its pathway.

reaction | equation | compartment | EC | gene rule | PMID
D-Glyceraldehyde-3-phosphate:NAD+ oxidoreductase(phosphorylating) | NAD + Phosphate + Glyceraldehyde3-phosphate <-> 1,3-Bisphospho-D-glycerate + NADH + H+ | cytosol | 1.2.1.12, 1.2.1.59 | QOL32986.1 | -
ATP:3-phospho-D-glycerate 1-phosphotransferase | 3-Phosphoglycerate + ATP <-> ADP + 1,3-Bisphospho-D-glycerate | cytosol | 2.7.2.3 | QOL31291.1 | -
beta-D-Glucose 6-phosphate ketol-isomerase | beta-D-Glucose 6-phosphate <-> D-fructose-6-phosphate | cytosol | 5.3.1.9 | QOL32617.1 | -
(S)-Lactate:NAD+ oxidoreductase | NAD + L-Lactate <-> NADH + Pyruvate + H+ | cytosol | 1.1.1.27 | QOL31174.1 or QOL32944.1 | -
ATP:pyruvate 2-O-phosphotransferase | ATP + Pyruvate -> ADP + Phosphoenolpyruvate + H+ | cytosol | 2.7.1.40 | QOL31471.1 | -
2-phospho-D-glycerate hydro-lyase (phosphoenolpyruvate-forming) | 2-Phospho-D-glycerate <-> H2O + Phosphoenolpyruvate | cytosol | 4.2.1.11 | QOL31502.1 | -
pyruvate:thiamin diphosphate acetaldehydetransferase (decarboxylating) | Pyruvate + TPP + H+ -> 2-Hydroxyethyl-ThPP + CO2 | cytosol | 1.2.4.1, 2.2.1.6, 4.1.1.1 | QOL32603.1 and QOL32604.1 | -
D-glyceraldehyde-3-phosphate aldose-ketose-isomerase | Glyceraldehyde3-phosphate <-> Glycerone-phosphate | cytosol | 5.3.1.1 | QOL31292.1 | -
2-Phospho-D-glycerate 2,3-phosphomutase | 2-Phospho-D-glycerate <-> 3-Phosphoglycerate | cytosol | 5.4.2.1, 5.4.2.11, 5.4.2.12 | QOL31875.1 | -
Ethanol:NAD+ oxidoreductase | Ethanol + NAD <-> NADH + H+ + Acetaldehyde | cytosol | 1.1.1.1, 1.1.1.71 | QOL32229.1 or QOL32879.1 or QOL31954.1 | -
Acetaldehyde:NAD+ oxidoreductase | H2O + NAD + Acetaldehyde -> NADH + Acetate + 2 H+ | cytosol | 1.2.1.3, 1.2.1.5 | QOL32011.1 or QOL31762.1 | -
alpha-D-Glucose 1-phosphate 1,6-phosphomutase | Glucose-1-phosphate <-> D-glucose-6-phosphate | cytosol | 5.4.2.2, 5.4.2.5 | QOL31897.1 or QOL33112.1 | -